One subsystem of Model Exported from COBRA Toolbox (emilpaulitz/PCM), a genome-scale metabolic model of an organism or community that the file does not name: 3 reactions and 7 genes.

1. Tetrahydrodipicolinate synthase, EC 4.3.3.7
   Pyruvate + Aspartate 4-semialdehyde => H2O, water + H+, proton + (2S,4S)-4-Hydroxy-2,3,4,5-tetrahydrodipicolinate  (chloroplast)
   Genes: T459_11717 or T459_26239 or lcl_AYRZ02000004.1_prot_PHT83274.1_661 or lcl_AYRZ02000010.1_prot_PHT71135.1_1637
   KEGG R10147

2. DAP aminotransferase, EC 2.6.1.83
   H2O, water + Glutamate + H+, proton + 2,3,4,5-Tetrahydrodipicolinate => alpha-Ketoglutarate, 2-Oxoglutarate + Diaminopimelate  (chloroplast)
   Genes: T459_17975
   KEGG R07613

3. DAP decarboxylase, EC 4.1.1.20
   H+, proton + meso-Diaminopimelate => CO2, carbon dioxide + Lysine  (chloroplast)
   Genes: T459_00606 or lcl_AYRZ02000001.1_prot_PHT92724.1_606
   KEGG R00451

Subsystem: lysine synthesis